Cardiolipin Biosynthesis CL(22:5(7Z,10Z,13Z,16Z,19Z)/16:1(9Z)/16:1(9Z)/14:0) (SMP0236950)

Organism: Homo sapiens
Category: Metabolite Pathway / Metabolic

Description
Cardiolipin (CL) is an important component of the inner mitochondrial membrane where it constitutes about 20% of the total lipid composition. It is essential for the optimal function of numerous enzymes that are involved in mitochondrial energy metabolism (Wikipedia). Cardiolipin biosynthesis occurs mainly in the mitochondria, but there also exists an alternative synthesis route for CDP-diacylglycerol that takes place in the endoplasmic reticulum. This second route may supplement this pathway. All membrane-localized enzymes are coloured dark green in the image. First, dihydroxyacetone phosphate (or glycerone phosphate) from glycolysis is used by the cytosolic enzyme glycerol-3-phosphate dehydrogenase [NAD(+)] to synthesize sn-glycerol 3-phosphate. Second, the mitochondrial outer membrane enzyme glycerol-3-phosphate acyltransferase esterifies an acyl-group to the sn-1 position of sn-glycerol 3-phosphate to form 1-acyl-sn-glycerol 3-phosphate (lysophosphatidic acid or LPA). Third, the enzyme 1-acyl-sn-glycerol-3-phosphate acyltransferase converts LPA into phosphatidic acid (PA or 1,2-diacyl-sn-glycerol 3-phosphate) by esterifying an acyl-group to the sn-2 position of the glycerol backbone. PA is then transferred to the inner mitochondrial membrane to continue cardiolipin synthesis. Fourth, magnesium-dependent phosphatidate cytidylyltransferase catalyzes the conversion of PA into CDP-diacylglycerol. Fifth, CDP-diacylglycerol--glycerol-3-phosphate 3-phosphatidyltransferase synthesizes phosphatidylglycerophosphate (PGP). Sixth, phosphatidylglycerophosphatase and protein-tyrosine phosphatase dephosphorylates PGP to form phosphatidylglycerol (PG). Last, cardiolipin synthase catalyzes the synthesis of cardiolipin by transferring a phosphatidyl group from a second CDP-diacylglycerol to PG. It requires a divalent metal cation cofactor.

Reactions among these elements
1. Dihydroxyacetone phosphate + NADH => Glycerol 3-phosphate + NAD; catalyst: Glycerol-3-phosphate dehydrogenase [NAD(+)], cytoplasmic (GPD1)
2. Clupanodonoyl-CoA + Glycerol 3-phosphate => Coenzyme A + LysoPA(22:5(7Z,10Z,13Z,16Z,19Z)/0:0); catalyst: Glycerol-3-phosphate acyltransferase (GPAM)
3. LysoPA(22:5(7Z,10Z,13Z,16Z,19Z)/0:0) + Palmitoleyl-CoA => PA(22:5(7Z,10Z,13Z,16Z,19Z)/16:1(9Z)) + Coenzyme A; catalyst: 1-Acyl-sn-glycerol-3-phosphate acyltransferase epsilon (AGPAT5)
4. Cytidine triphosphate + PA(22:5(7Z,10Z,13Z,16Z,19Z)/16:1(9Z)) => Pyrophosphate + CDP-DG(22:5(7Z,10Z,13Z,16Z,19Z)/16:1(9Z)); catalyst: Phosphatidate cytidylyltransferase 2 (CDS2)
5. CDP-DG(22:5(7Z,10Z,13Z,16Z,19Z)/16:1(9Z)) + Glycerol 3-phosphate => PGP(22:5(7Z,10Z,13Z,16Z,19Z)/16:1(9Z)) + Cytidine monophosphate; catalyst: CDP-diacylglycerol--glycerol-3-phosphate 3-phosphatidyltransferase, mitochondrial (PGS1)

Proteins
Glycerol-3-phosphate dehydrogenase [NAD(+)], cytoplasmic (GPD1, P21695); 1-Acyl-sn-glycerol-3-phosphate acyltransferase epsilon (AGPAT5, Q9NUQ2); Phosphatidate cytidylyltransferase 2 (CDS2, O95674); CDP-diacylglycerol--glycerol-3-phosphate 3-phosphatidyltransferase, mitochondrial (PGS1, Q32NB8); Phosphatidylglycerophosphatase and protein-tyrosine phosphatase 1 (PTPMT1, Q8WUK0); Cardiolipin synthase (CRLS1, Q9UJA2); Glycerol-3-phosphate acyltransferase

Genes in the diagram
GPAM

Metabolites
CDP-DG(16:1(9Z)/14:0); CDP-DG(22:5(7Z,10Z,13Z,16Z,19Z)/16:1(9Z)); Clupanodonoyl-CoA; Coenzyme A; Cytidine monophosphate; Cytidine triphosphate; Dihydroxyacetone phosphate; Glycerol 3-phosphate; Hydrogen Ion; LysoPA(22:5(7Z,10Z,13Z,16Z,19Z)/0:0); NAD; NADH; PA(22:5(7Z,10Z,13Z,16Z,19Z)/16:1(9Z)); Palmitoleyl-CoA; PG(16:0/16:0); PGP(22:5(7Z,10Z,13Z,16Z,19Z)/16:1(9Z)); Phosphate; Pyrophosphate; Water

References
PMID 16678169, PMID 21173190, PMID 22409430, PMID 18238778, PMID 16460752, PMID 24549054, PMID 7772607, PMID 14702039, PMID 17974005